One subsystem of Path2Models BMID000000140746, a genome-scale metabolic model of Citrobacter rodentium (strain ICC168): 2 reactions and 1 gene.
The model assigns no subsystems; reactions are grouped by the KEGG pathway of their KEGG reaction, so a group may be only a fragment of its pathway. Arrows are two-way because the pipeline did not curate directions.

- H2O + 4-Fluoromuconolactone <-> 2 H(+) + maleylacetate + fluoride in the intracellular. 4-fluoromuconolactone lactonohydrolase (EC 3.1.1.45), encoded by ROD_39241.
- H2O + 5-Fluoromuconolactone <-> 2 H(+) + maleylacetate + fluoride in the intracellular. 5-fluoromuconolactone lactonohydrolase (EC 3.1.1.45), encoded by ROD_39241.

Subsystem: Fluorobenzoate degradation